Biotin metabolism in Helicobacter pylori (strain F57)
Subsystem of Path2Models BMID000000142779, a genome-scale metabolic model of Helicobacter pylori (strain F57). It holds 16 reactions and 10 genes.
The model assigns no subsystems; reactions are grouped by the KEGG pathway of their KEGG reaction, so a group may be only a fragment of its pathway. Arrows are two-way because the pipeline did not curate directions.

1. Biotinyl-5'-AMP:apo-[carboxylase] ligase (AMP-forming) (MNXR48741_i), EC 6.3.4.10, 6.3.4.11, 6.3.4.15, 6.3.4.9
   H(+) + AMP + Holo-[carboxylase] <=> biotinyl-5'-AMP + Apo-[carboxylase]  (intracellular)
   Genes: HPF57_1103

2. biotin:CoA ligase (AMP-forming) (MNXR934_i), EC 6.2.1.11, 6.3.4.10, 6.3.4.11, 6.3.4.15, 6.3.4.9
   H(+) + ATP + biotin <=> diphosphate(3-) + biotinyl-5'-AMP  (intracellular)
   Genes: HPF57_1103

3. 7,8-Diaminononanoate:carbon-dioxide cyclo-ligase (MNXR1455_i), EC 6.3.3.3
   3 H(+) + dethiobiotin(1-) + ADP + phosphate <=> 7,8-diaminononanoate cation + CO(2) + ATP  (intracellular)
   Genes: HPF57_1315

4. 6-Carboxyhexanoyl-CoA:L-alanine C-carboxyhexanoyltransferase (decarboxylating) (MNXR733_i), EC 2.3.1.47
   H(+) + L-alanine zwitterion + pimeloyl-CoA(5-) <=> 8-amino-7-oxononanoic acid zwitterion + CoA + CO(2)  (intracellular)
   Genes: HPF57_0623

5. S-Adenosyl-L-methionine:8-amino-7-oxononanoate aminotransferase (MNXR700_i), EC 2.6.1.62
   8-amino-7-oxononanoic acid zwitterion + S-adenosyl-L-methionine <=> 7,8-diaminononanoate cation + S-adenosyl-4-methylthio-2-oxobutanoate  (intracellular)
   Genes: HPF57_0985

6. RXN-11484.c (MNXR61376_i), EC 2.3.1.47
   8-amino-7-oxononanoic acid zwitterion + CO(2) + holo-[acyl-carrier protein] <=> Pimelyl-[acyl-carrier protein] + L-alanine zwitterion  (intracellular)
   Genes: HPF57_0623

7. glutaryl-[acp]-methyl-ester:malonyl-[acyl-carrier protein] C-acyltransferase (decarboxylating) (MNXR61371_i), EC 2.3.1.179, 2.3.1.41
   CO(2) + holo-[acyl-carrier protein] + 3-Ketopimeloyl-[acp] methyl ester <=> carboxyacetyl-[acyl-carrier protein] + Glutaryl-[acp] methyl ester  (intracellular)
   Genes: HPF57_0584

8. glutaryl-[acp]-methyl-ester:NADP+ oxidoreductase (MNXR61370_i), EC 1.3.1.10
   H(+) + NADPH + Enoylglutaryl-[acp] methyl ester <=> NADP(+) + Glutaryl-[acp] methyl ester  (intracellular)
   Genes: HPF57_0213

9. 3-hydroxyglutaryl-[acp]-methyl-ester:NADP+ oxidoreductase (MNXR61368_i), EC 1.1.1.100
   H(+) + NADPH + 3-Ketoglutaryl-[acp] methyl ester <=> NADP(+) + 3-Hydroxyglutaryl-[acp] methyl ester  (intracellular)
   Genes: HPF57_0586

10. 3-hydroxyglutaryl-[acp]-methyl-ester hydro-lyase (MNXR61369_i), EC 4.2.1.59
   H2O + Enoylglutaryl-[acp] methyl ester <=> 3-Hydroxyglutaryl-[acp] methyl ester  (intracellular)
   Genes: HPF57_0028

11. 3-hydroxypimeloyl-[acp]-methyl-ester:NADP+ oxidoreductase (MNXR61372_i), EC 1.1.1.100
   H(+) + NADPH + 3-Ketopimeloyl-[acp] methyl ester <=> NADP(+) + 3-Hydroxypimeloyl-[acp] methyl ester  (intracellular)
   Genes: HPF57_0586

12. 3-hydroxypimeloyl-[acp]-methyl-ester hydro-lyase (MNXR61373_i), EC 4.2.1.59
   H2O + Enoylpimeloyl-[acp] methyl ester <=> 3-Hydroxypimeloyl-[acp] methyl ester  (intracellular)
   Genes: HPF57_0028

13. pimelyl-[acyl-carrier protein]-methyl-ester:NADP+ oxidoreductase (MNXR61374_i), EC 1.3.1.10
   H(+) + NADPH + Enoylpimeloyl-[acp] methyl ester <=> Pimelyl-[acyl-carrier protein] methyl ester + NADP(+)  (intracellular)
   Genes: HPF57_0213

14. S-adenosyl-L-methionine:malonyl-CoA O-methyltransferase (MNXR61181_i), EC 2.1.1.197
   H(+) + S-adenosyl-L-homocysteine + Malonyl-[acp] methyl ester <=> S-adenosyl-L-methionine + carboxyacetyl-[acyl-carrier protein]  (intracellular)
   Genes: HPF57_1213

15. dethiobiotin:sulfur sulfurtransferase (MNXR59220_i), EC 2.8.1.6
   2 H(+) + dethiobiotin(1-) + 2 S-adenosyl-L-methionine + 2 e(-) + a sulfur acceptor <=> biotin + 2 5'-deoxyadenosine + 2 L-methionine zwitterion  (intracellular)
   Genes: HPF57_1322

16. malonyl-[acyl-carrier protein]-methyl-ester:malonyl-[acyl-carrier protein] C-acyltransferase (MNXR61367_i), EC 2.3.1.179, 2.3.1.41
   CO(2) + holo-[acyl-carrier protein] + 3-Ketoglutaryl-[acp] methyl ester <=> carboxyacetyl-[acyl-carrier protein] + Malonyl-[acp] methyl ester  (intracellular)
   Genes: HPF57_0584